1319815.3 (emmamglass/ProbioticsAndWomensHealth): Inositol phosphate metabolism
Organism: Cetobacterium somerae ATCC BAA-474
3 reactions and 4 genes.
The model file names no subsystems; reactions are grouped by the subsystem or pathway that their identifiers have in BiGG, VMH, KEGG or MetaCyc, so a group may be only a fragment of its pathway.
Gene identifiers with a prefix, such as fmo:C4N19_07540, appear to be sequence matches in KEGG and can belong to other species.

1. Inositol-1,3,4,5-Tetrakisphosphate 3-Phosphatase (rxn17854_c), EC 3.1.3.62
   Inositol 1,3,4,5-tetrakisphosphate + H2O <=> Ins(1,4,5)P3 + Phosphate  (cytosol)
   Genes: fmo:C4N19_07540

2. scyllo-inositol:NADP+ oxidoreductase (rxn16801_c), EC 1.1.1.-, 1.1.1.371
   scyllo-Inositol + NADP <=> 2-Inosose + NADPH + H+  (cytosol)
   Genes: fva:FV113G1_14430 or pow:IJ21_32490

3. Myo-Inositol-Hexaphosphate 3-Phosphohydrolase (rxn28543_c), EC 3.1.3.62, 3.1.3.8
   Phytate + H2O <=> Inositol 1,2,4,5,6-pentakisphosphate + Phosphate  (cytosol)
   Genes: csg:Cylst_0653